ec042 (PaulineGHG/aucomana): factor 430 biosynthesis
Organism: an organism or community that the file does not name
3 reactions and 3 genes.

1. putative uroporphyrinogen-III C-methyltransferase (UROPORIIIMETHYLTRANSA-RXN)
   S-adenosyl-L-methionine + uroporphyrinogen-III → H+ + S-adenosyl-L-homocysteine + precorrin-1  (cytosol)
   Genes: (EC042_3630) or (EC042_4178) or (EC042_1958)

2. putative uroporphyrinogen-III C-methyltransferase (RXN-8675)
   S-adenosyl-L-methionine + precorrin-1 → S-adenosyl-L-homocysteine + precorrin-2  (cytosol)
   Genes: (EC042_3630) or (EC042_4178) or (EC042_1958)

3. siroheme synthase [includes: uroporphyrinogen-III C-methyltransferase; precorrin-2 dehydrogenase; sirohydrochlorin ferrochelatase] (DIMETHUROPORDEHYDROG-RXN)
   NAD+ + precorrin-2 → 2 H+ + sirohydrochlorin + NADH  (cytosol)
   Genes: EC042_3630